Cardiolipin Biosynthesis CL(15:0/a-21:0/i-22:0/i-24:0) (SMP0300870)

Organism: Mus musculus
Category: Metabolite Pathway / Metabolic

Description
Cardiolipin (CL) is an important component of the inner mitochondrial membrane where it constitutes about 20% of the total lipid composition. It is essential for the optimal function of numerous enzymes that are involved in mitochondrial energy metabolism (Wikipedia). Cardiolipin biosynthesis occurs mainly in the mitochondria, but there also exists an alternative synthesis route for CDP-diacylglycerol that takes place in the endoplasmic reticulum. This second route may supplement this pathway. All membrane-localized enzymes are coloured dark green in the image. First, dihydroxyacetone phosphate (or glycerone phosphate) from glycolysis is used by the cytosolic enzyme glycerol-3-phosphate dehydrogenase [NAD(+)] to synthesize sn-glycerol 3-phosphate. Second, the mitochondrial outer membrane enzyme glycerol-3-phosphate acyltransferase esterifies an acyl-group to the sn-1 position of sn-glycerol 3-phosphate to form 1-acyl-sn-glycerol 3-phosphate (lysophosphatidic acid or LPA). Third, the enzyme 1-acyl-sn-glycerol-3-phosphate acyltransferase converts LPA into phosphatidic acid (PA or 1,2-diacyl-sn-glycerol 3-phosphate) by esterifying an acyl-group to the sn-2 position of the glycerol backbone. PA is then transferred to the inner mitochondrial membrane to continue cardiolipin synthesis. Fourth, magnesium-dependent phosphatidate cytidylyltransferase catalyzes the conversion of PA into CDP-diacylglycerol. Fifth, CDP-diacylglycerol--glycerol-3-phosphate 3-phosphatidyltransferase synthesizes phosphatidylglycerophosphate (PGP). Sixth, phosphatidylglycerophosphatase and protein-tyrosine phosphatase dephosphorylates PGP to form phosphatidylglycerol (PG). Last, cardiolipin synthase catalyzes the synthesis of cardiolipin by transferring a phosphatidyl group from a second CDP-diacylglycerol to PG. It requires a divalent metal cation cofactor.

References
PMID 3027100, PMID 3755721, PMID 3015943, PMID 1721057, PMID 16682971, PMID 16141072